One subsystem of AGORA2 Streptococcus agalactiae GB00092, a genome-scale metabolic model of Streptococcus agalactiae GB00092, version 2.01: 4 reactions and 1 gene.

reaction | equation | compartment | EC | gene rule | PMID
GD1b synthase | CMP-N-acetyl-beta-neuraminate(2-) + ganglioside GM1 ⇌ CMP + GD1b + H+ | cytosol | - | SAG0309_RS121495 | -
GD2 synthase | N-Acetyl-D-galactosaminyl-1,4-beta-N-acetylneuraminyl-2,3-alpha-D- galactosyl-1,4-beta-D-glucosylceramide + CMP-N-acetyl-beta-neuraminate(2-) ⇌ CMP + GD2 + H+ | cytosol | - | SAG0309_RS121495 | -
GQ1 synthase | CMP-N-acetyl-beta-neuraminate(2-) + GT1a ⇌ CMP + GQ1 + H+ | cytosol | - | SAG0309_RS121495 | -
GT1b synthase | CMP-N-acetyl-beta-neuraminate(2-) + N-acetylneuraminosyl-D-galactosyl-N-acetyl-D-galactosaminyl-(N-acetylneuraminosyl)-D-galactosyl-D-glucosylceramide dianion ⇌ CMP + GT1b + H+ | cytosol | - | SAG0309_RS121495 | -

Subsystem: O-glycan degradation